One subsystem of AGORA2 Escherichia coli DEC11A, a genome-scale metabolic model of Escherichia coli DEC11A, version 2.01: 18 reactions and 10 genes.

- L-alanyl-L-aspartate + H2O ⇌ L-alanine + L-aspartate in the cytosol. Hydrolysis of L-alanyl-L-aspartate (EC 3.4.11.23), encoded by (BE91_RS23520 or WP_001018194.1) or BE91_RS01400 or BE91_RS11605 or BE91_RS19675 or BE91_RS23245 or BE91_RS20400 or (BE91_RS10890 or WP_000133579.1) or (BE91_RS20400 or BE91_RS01090).
- L-alanyl-L-glutamine + H2O ⇌ L-alanine + L-glutamine in the cytosol. Hydrolysis of L-alanyl-L-glutamine (EC 3.4.11.23), encoded by (BE91_RS23520 or WP_001018194.1) or BE91_RS01400 or BE91_RS11605 or BE91_RS19675 or BE91_RS23245 or BE91_RS20400 or (WP_000133579.1 or BE91_RS10890) or (BE91_RS20400 or BE91_RS01090).
- L-alanyl-L-glutamate + H2O ⇌ L-alanine + L-glutamate in the cytosol. Hydrolysis of L-alanyl-L-glutamate (EC 3.4.11.23), encoded by (BE91_RS23520 or WP_001018194.1) or BE91_RS01400 or BE91_RS11605 or BE91_RS19675 or BE91_RS23245 or BE91_RS20400 or (BE91_RS10890 or WP_000133579.1) or (BE91_RS01090 or BE91_RS20400).
- L-alanylglycine + H2O ⇌ L-alanine + Glycine in the cytosol. Hydrolysis of L-alanylglycine (EC 3.4.11.23), encoded by (WP_001018194.1 or BE91_RS23520) or BE91_RS01400 or BE91_RS11605 or BE91_RS19675 or BE91_RS23245 or BE91_RS20400 or (BE91_RS10890 or WP_000133579.1) or (BE91_RS20400 or BE91_RS01090).
- L-alanyl-L-histidine + H2O ⇌ L-alanine + L-histidine in the cytosol. Hydrolysis of L-alanyl-L-histidine (EC 3.4.11.23), encoded by (BE91_RS23520 or WP_001018194.1) or BE91_RS01400 or BE91_RS11605 or BE91_RS19675 or BE91_RS23245 or BE91_RS20400 or (WP_000133579.1 or BE91_RS10890) or (BE91_RS20400 or BE91_RS01090).
- L-alanyl-L-leucine + H2O ⇌ L-alanine + L-leucine in the cytosol. Hydrolysis of L-alanyl-L-leucine (EC 3.4.11.23), encoded by (BE91_RS23520 or WP_001018194.1) or BE91_RS01400 or BE91_RS11605 or BE91_RS19675 or BE91_RS23245 or BE91_RS20400 or (BE91_RS10890 or WP_000133579.1) or (BE91_RS01090 or BE91_RS20400).
- L-alanyl-L-threonine + H2O ⇌ L-alanine + L-threonine in the cytosol. Hydrolysis of L-alanyl-L-threonine (EC 3.4.11.23), encoded by (BE91_RS23520 or WP_001018194.1) or BE91_RS01400 or BE91_RS11605 or BE91_RS19675 or BE91_RS23245 or BE91_RS20400 or (WP_000133579.1 or BE91_RS10890) or (BE91_RS20400 or BE91_RS01090).
- H2O + L-methionyl-L-alanine ⇌ L-alanine + L-methionine in the cytosol. Hydrolysis of L-methionyl-L-alanine (EC 3.4.11.23), encoded by (BE91_RS23520 or WP_001018194.1) or BE91_RS01400 or BE91_RS11605 or BE91_RS19675 or BE91_RS23245 or BE91_RS20400 or (WP_000133579.1 or BE91_RS10890) or (BE91_RS01090 or BE91_RS20400).
- Glycyl-L-methionine + H2O ⇌ Glycine + L-methionine in the cytosol. Hydrolysis of Glycyl-L-methionine (EC 3.4.11.23), encoded by (BE91_RS23520 or WP_001018194.1) or BE91_RS01400 or BE91_RS11605 or BE91_RS19675 or BE91_RS23245 or BE91_RS20400 or (BE91_RS10890 or WP_000133579.1) or (BE91_RS20400 or BE91_RS01090).
- Glycyl-L-asparagine + H2O ⇌ L-asparagine + Glycine in the cytosol. Hydrolysis of Glycyl-L-asparagine (EC 3.4.11.23), encoded by (BE91_RS23520 or WP_001018194.1) or BE91_RS01400 or BE91_RS11605 or BE91_RS19675 or BE91_RS23245 or BE91_RS20400 or (BE91_RS10890 or WP_000133579.1) or (BE91_RS01090 or BE91_RS20400).
- Glycyl-L-aspartate + H2O ⇌ L-aspartate + Glycine in the cytosol. Hydrolysis of Glycyl-L-aspartate (EC 3.4.11.23), encoded by (WP_001018194.1 or BE91_RS23520) or BE91_RS01400 or BE91_RS11605 or BE91_RS19675 or BE91_RS23245 or BE91_RS20400 or (BE91_RS10890 or WP_000133579.1) or (BE91_RS20400 or BE91_RS01090).
- Glycyl-L-glutamine + H2O ⇌ L-glutamine + Glycine in the cytosol. Hydrolysis of Glycyl-L-glutamine (EC 3.4.11.23), encoded by (BE91_RS23520 or WP_001018194.1) or BE91_RS01400 or BE91_RS11605 or BE91_RS19675 or BE91_RS23245 or BE91_RS20400 or (BE91_RS10890 or WP_000133579.1) or (BE91_RS01090 or BE91_RS20400).
- Glycyl-L-glutamate + H2O ⇌ L-glutamate + Glycine in the cytosol. Hydrolysis of Glycyl-L-glutamate (EC 3.4.11.23), encoded by (WP_001018194.1 or BE91_RS23520) or BE91_RS01400 or BE91_RS11605 or BE91_RS19675 or BE91_RS23245 or BE91_RS20400 or (WP_000133579.1 or BE91_RS10890) or (BE91_RS01090 or BE91_RS20400).
- Glycylleucine + H2O ⇌ Glycine + L-leucine in the cytosol. Hydrolysis of Glycylleucine (EC 3.4.11.2), encoded by (WP_001018194.1 or BE91_RS23520) or BE91_RS01400 or BE91_RS11605 or BE91_RS19675 or BE91_RS23245 or BE91_RS20400 or (WP_000133579.1 or BE91_RS10890) or (BE91_RS01090 or BE91_RS20400).
- Glycylphenylalanine + H2O ⇌ Glycine + L-phenylalanine in the cytosol. Hydrolysis of Glycylphenylalanine (EC 3.4.11.2), encoded by (BE91_RS23520 or WP_001018194.1) or BE91_RS01400 or BE91_RS11605 or BE91_RS19675 or BE91_RS23245 or BE91_RS20400 or (WP_000133579.1 or BE91_RS10890) or (BE91_RS01090 or BE91_RS20400).
- Glycylproline + H2O ⇌ Glycine + L-proline in the cytosol. Hydrolysis of Prolylglycine (EC 3.4.13.18), encoded by (WP_001018194.1 or BE91_RS23520) or BE91_RS01400 or BE91_RS11605 or BE91_RS19675 or BE91_RS23245 or BE91_RS20400 or (BE91_RS10890 or WP_000133579.1) or (BE91_RS20400 or BE91_RS01090).
- Glycyl-L-tyrosine + H2O ⇌ Glycine + L-tyrosine in the cytosol. Hydrolysis of Glycyl-L-tyrosine (EC 3.4.11.23), encoded by (BE91_RS23520 or WP_001018194.1) or BE91_RS01400 or BE91_RS11605 or BE91_RS19675 or BE91_RS23245 or BE91_RS20400 or (BE91_RS10890 or WP_000133579.1) or (BE91_RS20400 or BE91_RS01090).
- Gly-Cys + H2O → L-cysteine + Glycine in the cytosol. Gly-Cys aminopeptidase, encoded by (WP_001018194.1 or BE91_RS23520) or BE91_RS01400 or BE91_RS11605 or BE91_RS19675 or BE91_RS23245 or BE91_RS20400 or (WP_000133579.1 or BE91_RS10890) or (BE91_RS20400 or BE91_RS01090).

Subsystem: Peptide metabolism